RNA degradation - Vibrio sp. J383
KEGG pathway viz03018
Organism: Vibrio sp. J383 (Prokaryotes > Bacteria > other Gammaproteobacteria > Vibrio)
Genes are placed on KEGG's reference pathway by orthology. The organism may not use every step.
Only part of this genome's gene assignments is listed here.
Class: Genetic Information Processing > Folding, sorting and degradation

The correct processing, quality control and turnover of cellular RNA molecules are critical to many aspects in the expression of genetic information. In eukaryotes, two major pathways of mRNA decay exist and both pathways are initiated by poly(A) shortening of the mRNA. In the 5' to 3' pathway, this is followed by decapping which then permits the 5' to 3' exonucleolytic degradation of transcripts. In the 3' to 5' pathway, the exosome, a large multisubunit complex, plays a key role. The exosome exists in archaeal cells, too. In bacteria, endoribonuclease E, a key enzyme involved in RNA decay and processing, organizes a protein complex called degradosome. RNase E or R interacts with the phosphate-dependent exoribonuclease polynucleotide phosphorylase, DEAD-box helicases, and additional factors in the RNA-degrading complex.

## Genes
pfkA (M4S28_00130): 6-phosphofructokinase 1 [K00850; EC 2.7.1.11]
ppk1 (M4S28_04095): polyphosphate kinase [K00937; EC 2.7.4.1]
pnp (M4S28_14365): polyribonucleotide nucleotidyltransferase [K00962; EC 2.7.7.8]
eno (M4S28_15025): enolase 1/2/3 [K01689; EC 4.2.1.11]
rho (M4S28_00895): transcription termination factor Rho [K03628]
M4S28_08695: DEAD/DEAH box helicase [K03654; EC 5.6.2.4]
rhlB (M4S28_00905): ATP-dependent RNA helicase RhlB [K03732; EC 5.6.2.7]
dnaK (M4S28_04485): molecular chaperone DnaK [K04043]
groL (M4S28_02425): chaperonin GroEL [K04077; EC 5.6.1.7]
rppH (M4S28_03800): putative (di)nucleoside polyphosphate hydrolase [K08311; EC 3.6.1.-]
M4S28_25370: DEAD/DEAH box helicase [K11927; EC 5.6.2.7]
rnr (M4S28_02670): ribonuclease R [K12573; EC 3.1.13.1]
